Chloroalkane and chloroalkene degradation in Chlamydia trachomatis IU824
Subsystem of 1260222.3 (emmamglass/PATHGENN), a genome-scale metabolic model of Chlamydia trachomatis IU824. It holds 3 reactions and 1 gene.
The model file names no subsystems; reactions are grouped by the subsystem or pathway that their identifiers have in BiGG, VMH, KEGG or MetaCyc, so a group may be only a fragment of its pathway.
Gene identifiers with a prefix, such as dia:Dtpsy_1592, appear to be sequence matches in KEGG and can belong to other species.

1. cis-1,3-Dichloropropene chlorohydrolase (rxn03669_c), EC 3.8.1.5
   cis-1,3-Dichloropropene + H2O <=> cis-3-Chloro-2-propene-1-ol + H+ + Cl-  (cytosol)
   Genes: dia:Dtpsy_1592

2. 1,2-Dichloroethane halidohydrolase (rxn03596_c), EC 3.8.1.5
   Dutch liquid + H2O <=> 2-Chloroethanol + H+ + Cl-  (cytosol)
   Genes: dia:Dtpsy_1592

3. trans-1,3-Dichloropropene chlorohydrolase (rxn03668_c), EC 3.8.1.5
   trans-1,3-Dichloropropene + H2O <=> trans-3-Chloro-2-propene-1-ol + H+ + Cl-  (cytosol)
   Genes: dia:Dtpsy_1592